# Biosynthesis of secondary metabolites - Planktothrix agardhii (part 3 of 3)
KEGG pathway pagh01110
Organism: Planktothrix agardhii (Prokaryotes > Bacteria > Cyanobacteriota > Planktothrix)
Projected from a reference pathway through KEGG orthologs, so not all of it need apply to this organism.
Only part of this genome's gene assignments is listed here.

Further reactions:
L-Homocysteine <=> L-Methionine. 5-Methyltetrahydrofolate + L-Homocysteine <=> Tetrahydrofolate + L-Methionine (R00946, EC 2.1.1.13). Catalysed by 5-methyltetrahydrofolate--homocysteine methyltransferase: metH (NIES204_40230).
2-(2'-Methylthio)ethylmalic acid <=> 3-(2'-Methylthio)ethylmalic acid (R08620, EC 4.2.1.170). Catalysed by 3-isopropylmalate/(R)-2-methylmalate dehydratase large subunit: aphCD, leuC.
2-Oxo-5-methylthiopentanoic acid <=> Homomethionine. 2-Oxo-5-methylthiopentanoic acid + L-Amino acid <=> Homomethionine + 2-Oxo acid (R08622, EC 2.6.1.-). Catalysed by branched-chain amino acid aminotransferase: NIES204_35930.
2-Phospho-D-glycerate <=> Phosphoenolpyruvate. 2-Phospho-D-glycerate <=> Phosphoenolpyruvate + H2O (R00658, EC 4.2.1.11). Catalysed by enolase 1/2/3: eno (NIES204_11550).
2-Phospho-D-glycerate <=> 3-Phospho-D-glycerate (R01518, EC 5.4.2.12). Catalysed by 2,3-bisphosphoglycerate-independent phosphoglycerate mutase: NIES204_14980.
Ammonia <=> L-Glutamine. L-Glutamine + H2O <=> L-Glutamate + Ammonia (R00256, EC 3.5.1.2, 6.3.5.5). Catalysed by glutaminase: NIES204_26690; carbamoyl-phosphate synthase large subunit: carB; carbamoyl-phosphate synthase small subunit: carA; phosphoribosylformylglycinamidine synthase subunit PurQ / glutaminase: purQ (NIES204_13860).
L-Proline <=> (S)-1-Pyrroline-5-carboxylate. L-Proline + NAD+ <=> (S)-1-Pyrroline-5-carboxylate + NADH + H+ (R01248, EC 1.5.1.2). Catalysed by pyrroline-5-carboxylate reductase: NIES204_09990.
L-Proline <=> (S)-1-Pyrroline-5-carboxylate. L-Proline + NADP+ <=> (S)-1-Pyrroline-5-carboxylate + NADPH + H+ (R01251, EC 1.5.1.2). Catalysed by pyrroline-5-carboxylate reductase: NIES204_09990.
L-Proline <=> (S)-1-Pyrroline-5-carboxylate. L-Proline + Quinone <=> (S)-1-Pyrroline-5-carboxylate + Hydroquinone (R01253, EC 1.5.5.2). Catalysed by RHH-type transcriptional regulator, proline utilization regulon repressor / proline dehydrogenase / delta 1-pyrroline-5-carboxylate dehydrogenase: NIES204_26740.
Links Glycerol and Glycerone. Glycerol + NAD+ <=> Glycerone + NADH + H+ (R01034, EC 1.1.1.6). Catalysed by glycerol dehydrogenase: NIES204_24530.
Links D-Glyceraldehyde and D-Glycerate. D-Glyceraldehyde + NAD+ + H2O <=> D-Glycerate + NADH + H+ (R01752, EC 1.2.1.3). Catalysed by aldehyde dehydrogenase (NAD+): NIES204_36740.
Links Triacylglycerol and 1,2-Diacyl-sn-glycerol. Triacylglycerol + H2O <=> 1,2-Diacyl-sn-glycerol + Fatty acid (R02250, EC 3.1.1.3). Catalysed by triacylglycerol lipase: NIES204_15240.
Phosphatidate <=> CDP-diacylglycerol. CTP + Phosphatidate <=> Diphosphate + CDP-diacylglycerol (R01799, EC 2.7.7.41). Catalysed by phosphatidate cytidylyltransferase: cdsA (NIES204_01650).
Phosphatidate <=> 1-Acyl-sn-glycerol 3-phosphate. Phosphatidate + CoA <=> 1-Acyl-sn-glycerol 3-phosphate + Acyl-CoA (R02241, EC 2.3.1.51). Catalysed by 1-acyl-sn-glycerol-3-phosphate acyltransferase: NIES204_41360.
1,2-Diacyl-sn-glycerol <=> Phosphatidate. ATP + 1,2-Diacyl-sn-glycerol <=> ADP + Phosphatidate (R02240, EC 2.7.1.107). Catalysed by diacylglycerol kinase (ATP): dgkA (NIES204_14560).
Links Triacylglycerol and 1,2-Diacyl-sn-glycerol. Triacylglycerol + CoA <=> 1,2-Diacyl-sn-glycerol + Acyl-CoA (R02251, EC 2.3.1.20). Catalysed by diacylglycerol/phytol O-acyltransferase: NIES204_04980.
ADP <=> ATP. ATP + NDP <=> ADP + Nucleoside triphosphate (R00331, EC 2.7.4.6). Catalysed by nucleoside-diphosphate kinase: ndk (NIES204_09180).
L-Glutamate 5-semialdehyde <=> L-Glutamyl 5-phosphate. L-Glutamate 5-semialdehyde + Orthophosphate + NADP+ <=> L-Glutamyl 5-phosphate + NADPH + H+ (R03313, EC 1.2.1.41). Catalysed by glutamate-5-semialdehyde dehydrogenase: NIES204_11680, proA (NIES204_34450).
N-Acetyl-L-glutamate 5-semialdehyde <=> N-Acetyl-L-glutamate 5-phosphate. N-Acetyl-L-glutamate 5-semialdehyde + Orthophosphate + NADP+ <=> N-Acetyl-L-glutamate 5-phosphate + NADPH + H+ (R03443, EC 1.2.1.38). Catalysed by N-acetyl-gamma-glutamyl-phosphate reductase: argC (NIES204_14500).
S-Adenosylmethioninamine + Putrescine <=> Spermidine. S-Adenosylmethioninamine + Putrescine <=> 5'-Methylthioadenosine + Spermidine (R01920, EC 2.5.1.16). Catalysed by spermidine synthase: speE (NIES204_42280).
L-Ornithine <=> L-Proline. L-Ornithine <=> L-Proline + Ammonia (R00671, EC 4.3.1.12). Catalysed by arginine dihydrolase / ornithine cyclodeaminase: NIES204_16860.
sn-Glycerol 3-phosphate <=> Glycerone phosphate. sn-Glycerol 3-phosphate + NAD+ <=> Glycerone phosphate + NADH + H+ (R00842, EC 1.1.1.94). Catalysed by glycerol-3-phosphate dehydrogenase (NAD(P)+): gpsA (NIES204_00440).
sn-Glycerol 3-phosphate <=> Glycerone phosphate. sn-Glycerol 3-phosphate + NADP+ <=> Glycerone phosphate + NADPH + H+ (R00844, EC 1.1.1.94). Catalysed by glycerol-3-phosphate dehydrogenase (NAD(P)+): gpsA.
sn-Glycerol 3-phosphate <=> 1-Acyl-sn-glycerol 3-phosphate. Acyl phosphate + sn-Glycerol 3-phosphate <=> 1-Acyl-sn-glycerol 3-phosphate + Orthophosphate (R12241, EC 2.3.1.275). Catalysed by acyl phosphate:glycerol-3-phosphate acyltransferase: NIES204_13470.
D-Ribulose 5-phosphate <=> D-Xylulose 5-phosphate (R01529, EC 5.1.3.1). Catalysed by ribulose-phosphate 3-epimerase: NIES204_40400.
2-Polyprenyl-6-methoxyphenol <=> 2-Polyprenyl-6-methoxy-1,4-benzoquinone. 2-Polyprenyl-6-methoxyphenol + Oxygen <=> 2-Polyprenyl-6-methoxy-1,4-benzoquinone + H2O (R08773, EC 1.14.13.-). Catalysed by 2-octaprenyl-6-methoxyphenol hydroxylase: ubiH.
D-Fructose 6-phosphate <=> D-Fructose 1,6-bisphosphate. ATP + D-Fructose 6-phosphate <=> ADP + D-Fructose 1,6-bisphosphate (R00756, EC 2.7.1.11). Catalysed by ATP-dependent phosphofructokinase / diphosphate-dependent phosphofructokinase: pfkA_1 (NIES204_03910), pfkA_2 (NIES204_32530).
D-Fructose 1,6-bisphosphate <=> Glycerone phosphate + D-Glyceraldehyde 3-phosphate (R01068, EC 4.1.2.13). Catalysed by fructose-bisphosphate aldolase, class II: NIES204_10800.
D-Glyceraldehyde 3-phosphate <=> Glycerone phosphate (R01015, EC 5.3.1.1). Catalysed by triosephosphate isomerase (TIM): tpi (NIES204_21080).
D-Glyceraldehyde 3-phosphate <=> 3-Phospho-D-glyceroyl phosphate. D-Glyceraldehyde 3-phosphate + Orthophosphate + NAD+ <=> 3-Phospho-D-glyceroyl phosphate + NADH + H+ (R01061, EC 1.2.1.12, 1.2.1.59). Catalysed by glyceraldehyde 3-phosphate dehydrogenase (phosphorylating): gap (NIES204_32540); glyceraldehyde-3-phosphate dehydrogenase (NAD(P)+) (phosphorylating): NIES204_17160.
D-Glyceraldehyde 3-phosphate <=> 3-Phospho-D-glyceroyl phosphate. D-Glyceraldehyde 3-phosphate + Orthophosphate + NADP+ <=> 3-Phospho-D-glyceroyl phosphate + NADPH + H+ (R01063, EC 1.2.1.59). Catalysed by glyceraldehyde-3-phosphate dehydrogenase (NAD(P)+) (phosphorylating): NIES204_17160.
D-Glyceraldehyde 3-phosphate + D-Fructose 6-phosphate <=> D-Erythrose 4-phosphate + D-Xylulose 5-phosphate. D-Fructose 6-phosphate + D-Glyceraldehyde 3-phosphate <=> D-Erythrose 4-phosphate + D-Xylulose 5-phosphate (R01067, EC 2.2.1.1). Catalysed by transketolase: NIES204_22820, NIES204_22830, NIES204_28510.
D-Glyceraldehyde 3-phosphate + Sedoheptulose 7-phosphate <=> D-Xylulose 5-phosphate + D-Ribose 5-phosphate. Sedoheptulose 7-phosphate + D-Glyceraldehyde 3-phosphate <=> D-Ribose 5-phosphate + D-Xylulose 5-phosphate (R01641, EC 2.2.1.1). Catalysed by transketolase: NIES204_22820, NIES204_22830, NIES204_28510.
D-Ribose 5-phosphate <=> 5-Phospho-alpha-D-ribose 1-diphosphate. ATP + D-Ribose 5-phosphate <=> AMP + 5-Phospho-alpha-D-ribose 1-diphosphate (R01049, EC 2.7.6.1). Catalysed by ribose-phosphate pyrophosphokinase: NIES204_03800.
D-Ribose 5-phosphate <=> D-Ribulose 5-phosphate (R01056, EC 5.3.1.6). Catalysed by ribose 5-phosphate isomerase A: rpiA (NIES204_00860).
D-Glyceraldehyde 3-phosphate + Sedoheptulose 7-phosphate <=> D-Erythrose 4-phosphate + D-Fructose 6-phosphate. Sedoheptulose 7-phosphate + D-Glyceraldehyde 3-phosphate <=> D-Erythrose 4-phosphate + D-Fructose 6-phosphate (R08575, EC 2.2.1.2). Catalysed by transaldolase: NIES204_00730, NIES204_05180, NIES204_05190.
D-Fructose 6-phosphate <=> D-Fructose 1,6-bisphosphate. D-Fructose 1,6-bisphosphate + H2O <=> D-Fructose 6-phosphate + Orthophosphate (R00762, EC 3.1.3.11). Catalysed by fructose-1,6-bisphosphatase I: fbp (NIES204_04060); fructose-1,6-bisphosphatase II / sedoheptulose-1,7-bisphosphatase: NIES204_12870.
D-Fructose 6-phosphate <=> D-Fructose 1,6-bisphosphate. Diphosphate + D-Fructose 6-phosphate <=> Orthophosphate + D-Fructose 1,6-bisphosphate (R00764, EC 2.7.1.90). Catalysed by ATP-dependent phosphofructokinase / diphosphate-dependent phosphofructokinase: pfkA_1, pfkA_2.
2-Oxoadipate <=> Glutaryl-CoA. 2-Oxoadipate + CoA + NAD+ <=> Glutaryl-CoA + CO2 + NADH + H+ (R01933, EC 1.2.1.-). Catalysed by dihydrolipoyl dehydrogenase: lpdA.
Indole <=> L-Tryptophan. L-Serine + Indole <=> L-Tryptophan + H2O (R00674, EC 4.2.1.20). Catalysed by tryptophan synthase alpha chain: trpA; tryptophan synthase beta chain: NIES204_28630.
S-Adenosyl-L-methionine <=> S-Adenosylmethioninamine. S-Adenosyl-L-methionine + H+ <=> S-Adenosylmethioninamine + CO2 (R00178, EC 4.1.1.50). Catalysed by S-adenosylmethionine decarboxylase: NIES204_35630.
L-Arginine <=> Agmatine. L-Arginine <=> Agmatine + CO2 (R00566, EC 4.1.1.19). Catalysed by arginine decarboxylase: NIES204_09190.
Agmatine <=> Putrescine. Agmatine + H2O <=> Putrescine + Urea (R01157, EC 3.5.3.11). Catalysed by agmatinase: NIES204_28570.
N1-(3-Aminopropyl)agmatine <=> Spermidine. N1-(3-Aminopropyl)agmatine + H2O <=> Spermidine + Urea (R10347, EC 3.5.3.24). Catalysed by N1-aminopropylagmatine ureohydrolase: NIES204_23930.
Isocitrate <=> Oxalosuccinate. Isocitrate + NADP+ <=> Oxalosuccinate + NADPH + H+ (R01899, EC 1.1.1.42). Catalysed by isocitrate dehydrogenase: icd (NIES204_13050).
Oxalosuccinate <=> 2-Oxoglutarate. Oxalosuccinate <=> 2-Oxoglutarate + CO2 (R00268, EC 1.1.1.42). Catalysed by isocitrate dehydrogenase: icd.
(S)-Malate <=> Fumarate. (S)-Malate <=> Fumarate + H2O (R01082, EC 4.2.1.2). Catalysed by fumarate hydratase, class II: fumC (NIES204_08680).
D-Glucose 1-phosphate <=> alpha-D-Glucose 6-phosphate (R00959, EC 5.4.2.2). Catalysed by phosphoglucomutase: NIES204_20220.
alpha-D-Glucose 6-phosphate <=> beta-D-Glucose 6-phosphate (R02739, EC 5.3.1.9). Catalysed by glucose-6-phosphate isomerase: pgi (NIES204_00540).
beta-D-Glucose 6-phosphate <=> D-Glucono-1,5-lactone 6-phosphate. beta-D-Glucose 6-phosphate + NADP+ <=> D-Glucono-1,5-lactone 6-phosphate + NADPH + H+ (R02736, EC 1.1.1.363, 1.1.1.49). Catalysed by glucose-6-phosphate 1-dehydrogenase: zwf (NIES204_28370).
D-Glucono-1,5-lactone 6-phosphate <=> 6-Phospho-D-gluconate. D-Glucono-1,5-lactone 6-phosphate + H2O <=> 6-Phospho-D-gluconate (R02035, EC 3.1.1.31). Catalysed by 6-phosphogluconolactonase: NIES204_37790.
6-Phospho-D-gluconate <=> D-Ribulose 5-phosphate. 6-Phospho-D-gluconate + NADP+ <=> D-Ribulose 5-phosphate + CO2 + NADPH + H+ (R01528, EC 1.1.1.44). Catalysed by 6-phosphogluconate dehydrogenase: gnd (NIES204_33320).
6-Phospho-D-gluconate <=> D-Ribulose 5-phosphate. 6-Phospho-D-gluconate + NAD+ <=> D-Ribulose 5-phosphate + CO2 + NADH + H+ (R10221, EC 1.1.1.343). Catalysed by 6-phosphogluconate dehydrogenase: gnd.
beta-D-Glucose 6-phosphate <=> D-Glucono-1,5-lactone 6-phosphate. beta-D-Glucose 6-phosphate + NAD+ <=> D-Glucono-1,5-lactone 6-phosphate + NADH + H+ (R10907, EC 1.1.1.363). Catalysed by glucose-6-phosphate 1-dehydrogenase: zwf.
alpha-D-Glucose 6-phosphate <=> beta-D-Fructose 6-phosphate (R02740, EC 5.3.1.9). Catalysed by glucose-6-phosphate isomerase: pgi.
alpha-D-Glucose 6-phosphate <=> D-Fructose 6-phosphate (R13199, EC 5.3.1.9). Catalysed by glucose-6-phosphate isomerase: pgi.
D-Glucose 1-phosphate <=> D-Glucose 6-phosphate (R08639, EC 5.4.2.2). Catalysed by phosphoglucomutase: NIES204_20220.
D-Glucose 6-phosphate <=> D-Glucose. ATP + D-Glucose <=> ADP + D-Glucose 6-phosphate (R00299, EC 2.7.1.2). Catalysed by glucokinase: glk_2 (NIES204_29840); glucokinase: glk_1 (NIES204_29800).
D-Glucose 6-phosphate <=> D-Fructose 6-phosphate (R00771, EC 5.3.1.9). Catalysed by glucose-6-phosphate isomerase: pgi.
1D-myo-Inositol 3-phosphate <=> myo-Inositol. 1D-myo-Inositol 3-phosphate + H2O <=> myo-Inositol + Orthophosphate (R01187, EC 3.1.3.25). Catalysed by myo-inositol-1(or 4)-monophosphatase: NIES204_29850, NIES204_36130.
Starch <=> D-Glucose 1-phosphate. Starch + Orthophosphate <=> Amylose + D-Glucose 1-phosphate (R02111, EC 2.4.1.1). Catalysed by glycogen phosphorylase: NIES204_05200, glgP (NIES204_42490); 4-alpha-glucanotransferase: malQ_1 (NIES204_31620), malQ_2 (NIES204_41750).
Starch <=> Maltose + Dextrin. Starch <=> Dextrin + Maltose (R02112, EC 3.2.1.1, 3.2.1.133). Catalysed by cyclomaltodextrinase / maltogenic alpha-amylase / neopullulanase: NIES204_16790; maltose alpha-D-glucosyltransferase / alpha-amylase: NIES204_09880.
Maltodextrin <=> Maltose. Maltodextrin + H2O <=> Maltose (R11262, EC 3.2.1.1, 3.2.1.133). Catalysed by cyclomaltodextrinase / maltogenic alpha-amylase / neopullulanase: NIES204_16790; maltose alpha-D-glucosyltransferase / alpha-amylase: NIES204_09880.
Succinate <=> Succinyl-CoA. ATP + Succinate + CoA <=> ADP + Orthophosphate + Succinyl-CoA (R00405, EC 6.2.1.5). Catalysed by succinyl-CoA synthetase alpha subunit: sucD (NIES204_31560); succinyl-CoA synthetase beta subunit: sucC (NIES204_31570).
Succinate <=> Fumarate. Quinone + Succinate <=> Hydroquinone + Fumarate (R02164, EC 1.3.5.1). Catalysed by succinate dehydrogenase flavoprotein subunit: NIES204_06780; succinate dehydrogenase iron-sulfur subunit: NIES204_10430; succinate dehydrogenase cytochrome b subunit: NIES204_06120.
L-Threonine <=> 2-Oxobutanoate. L-Threonine <=> 2-Oxobutanoate + Ammonia (R00996, EC 4.3.1.19). Catalysed by threonine dehydratase: NIES204_09060.
gamma-Carotene <=> Chlorobactene. gamma-Carotene + 2 Acceptor <=> Chlorobactene + 2 Reduced acceptor (R07541, EC 1.3.99.39). Catalysed by carotenoid phi-ring synthase / carotenoid chi-ring synthase: crtL (NIES204_24750).
(2'S)-Deoxymyxol 2'-alpha-L-fucoside <=> (3R,2'S)-Myxol 2'-alpha-L-fucoside (R07556, EC 1.14.13.-). Catalysed by beta-carotene hydroxylase: crtR.
Geranyl diphosphate <=> all-trans-Nonaprenyl diphosphate. Geranyl diphosphate + 7 Isopentenyl diphosphate <=> all-trans-Nonaprenyl diphosphate + 7 Diphosphate (R09250, EC 2.5.1.84). Catalysed by all-trans-nonaprenyl-diphosphate synthase: sds.
Links Echinenone and 3'-Hydroxyechinenone. Echinenone + 2 Reduced ferredoxin + H+ + Oxygen <=> 3'-Hydroxyechinenone + 2 Oxidized ferredoxin + H2O (R07561, EC 1.14.13.-). Catalysed by beta-carotene hydroxylase: crtR.
Zeaxanthin <=> Zeaxanthin diglucoside. Zeaxanthin + 2 UDP-glucose <=> Zeaxanthin diglucoside + 2 UDP (R07574, EC 2.4.1.276). Catalysed by zeaxanthin glucosyltransferase: NIES204_43560.
Penicillin <=> Penicilloic acid. Penicillin + H2O <=> Penicilloic acid (R06363, EC 3.5.2.6). Catalysed by beta-lactamase class A: NIES204_17590, NIES204_31550.
Fe-coproporphyrin III <=> Coproporphyrin III. Fe-coproporphyrin III + 2 H+ <=> Coproporphyrin III + Fe2+ (R11329, EC 4.99.1.9). Catalysed by protoporphyrin/coproporphyrin ferrochelatase: hemH, NIES204_34000.
Aminofructose 6-phosphate <=> Iminoerythrose 4-phosphate. Aminofructose 6-phosphate + D-Ribose 5-phosphate <=> Iminoerythrose 4-phosphate + Sedoheptulose 7-phosphate (R06590, EC 2.2.1.1). Catalysed by transketolase: NIES204_22820, NIES204_22830, NIES204_28510.
AMP <=> ADP. ATP + AMP <=> 2 ADP (R00127, EC 2.7.4.3). Catalysed by adenylate kinase: NIES204_10110, adk (NIES204_18560).
IMP <=> 1-(5'-Phosphoribosyl)-5-formamido-4-imidazolecarboxamide. IMP + H2O <=> 1-(5'-Phosphoribosyl)-5-formamido-4-imidazolecarboxamide (R01127, EC 3.5.4.10). Catalysed by phosphoribosylaminoimidazolecarboxamide formyltransferase / IMP cyclohydrolase: purH (NIES204_00660).
IMP <=> Xanthosine 5'-phosphate. IMP + NAD+ + H2O <=> Xanthosine 5'-phosphate + NADH + H+ (R01130, EC 1.1.1.205). Catalysed by IMP dehydrogenase: NIES204_05960.
Xanthosine 5'-phosphate <=> Xanthosine. Xanthosine 5'-phosphate + H2O <=> Xanthosine + Orthophosphate (R02719, EC 3.1.3.5). Catalysed by 5'/3'-nucleotidase: NIES204_07050, NIES204_07240; 5'-nucleotidase / UDP-sugar diphosphatase: phoA (NIES204_02510), NIES204_12120.
L-Asparagine <=> L-Aspartate. L-Asparagine + H2O <=> L-Aspartate + Ammonia (R00485, EC 3.5.1.1). Catalysed by L-asparaginase: NIES204_23170; L-asparaginase / beta-aspartyl-peptidase: NIES204_17570.
Sulfate <=> Adenylyl sulfate. ATP + Sulfate <=> Diphosphate + Adenylyl sulfate (R00529, EC 2.7.7.4). Catalysed by sulfate adenylyltransferase: NIES204_08510.
Ethanol <=> Acetaldehyde. Ethanol + NADP+ <=> Acetaldehyde + NADPH + H+ (R00746, EC 1.1.1.2). Catalysed by alcohol dehydrogenase (NADP+): NIES204_02370.
Ethanol <=> Acetaldehyde. Ethanol + NAD+ <=> Acetaldehyde + NADH + H+ (R00754, EC 1.1.1.1). Catalysed by acetaldehyde dehydrogenase / alcohol dehydrogenase: NIES204_31890.
5-Phosphoribosylamine <=> 5-Phospho-alpha-D-ribose 1-diphosphate. 5-Phosphoribosylamine + Diphosphate + L-Glutamate <=> L-Glutamine + 5-Phospho-alpha-D-ribose 1-diphosphate + H2O (R01072, EC 2.4.2.14). Catalysed by amidophosphoribosyltransferase: purF (NIES204_38660).
L-Leucine <=> 4-Methyl-2-oxopentanoate. L-Leucine + 2-Oxoglutarate <=> 4-Methyl-2-oxopentanoate + L-Glutamate (R01090, EC 2.6.1.42). Catalysed by branched-chain amino acid aminotransferase: NIES204_35930.
beta-D-Glucose <=> beta-D-Glucose 6-phosphate. ATP + beta-D-Glucose <=> ADP + beta-D-Glucose 6-phosphate (R01600, EC 2.7.1.2). Catalysed by glucokinase: glk_2; glucokinase: glk_1.
alpha-D-Glucose <=> alpha-D-Glucose 6-phosphate. ATP + alpha-D-Glucose <=> ADP + alpha-D-Glucose 6-phosphate (R01786, EC 2.7.1.2). Catalysed by glucokinase: glk_2; glucokinase: glk_1.
N-Acetylornithine <=> N-Acetyl-L-glutamate 5-semialdehyde. N-Acetylornithine + 2-Oxoglutarate <=> N-Acetyl-L-glutamate 5-semialdehyde + L-Glutamate (R02283, EC 2.6.1.11). Catalysed by acetylornithine/N-succinyldiaminopimelate aminotransferase: argD (NIES204_03380).
Bilirubin <=> Biliverdin. Bilirubin + NAD+ <=> Biliverdin + NADH + H+ (R02391, EC 1.3.1.24). Catalysed by biliverdin reductase: NIES204_35780.
Bilirubin <=> Biliverdin. Bilirubin + NADP+ <=> Biliverdin + NADPH + H+ (R02393, EC 1.3.1.24). Catalysed by biliverdin reductase: NIES204_35780.
Prunasin <=> Mandelonitrile. Prunasin + H2O <=> Mandelonitrile + D-Glucose (R02558, EC 3.2.1.21). Catalysed by beta-glucosidase: NIES204_38060; beta-glucosidase: NIES204_10040.
Prunasin <=> Amygdalin. Prunasin + D-Glucose <=> Amygdalin + H2O (R02985, EC 3.2.1.21). Catalysed by beta-glucosidase: NIES204_38060; beta-glucosidase: NIES204_10040.
5-Phosphoribosylamine <=> 5'-Phosphoribosylglycinamide. ATP + 5-Phosphoribosylamine + Glycine <=> ADP + Orthophosphate + 5'-Phosphoribosylglycinamide (R04144, EC 6.3.4.13). Catalysed by phosphoribosylamine---glycine ligase: NIES204_09110.
5'-Phosphoribosylglycinamide <=> 5'-Phosphoribosyl-N-formylglycinamide. 10-Formyltetrahydrofolate + 5'-Phosphoribosylglycinamide <=> Tetrahydrofolate + 5'-Phosphoribosyl-N-formylglycinamide (R04325, EC 2.1.2.2). Catalysed by phosphoribosylglycinamide formyltransferase 1: NIES204_35990.
5'-Phosphoribosyl-N-formylglycinamide <=> 2-(Formamido)-N1-(5'-phosphoribosyl)acetamidine. ATP + 5'-Phosphoribosyl-N-formylglycinamide + L-Glutamine + H2O <=> ADP + Orthophosphate + 2-(Formamido)-N1-(5'-phosphoribosyl)acetamidine + L-Glutamate (R04463, EC 6.3.5.3). Catalysed by phosphoribosylformylglycinamidine synthase subunit PurS: purS (NIES204_13870); phosphoribosylformylglycinamidine synthase subunit PurQ / glutaminase: purQ; phosphoribosylformylglycinamidine synthase subunit PurL: NIES204_38670.
2-(Formamido)-N1-(5'-phosphoribosyl)acetamidine <=> Aminoimidazole ribotide. ATP + 2-(Formamido)-N1-(5'-phosphoribosyl)acetamidine <=> ADP + Orthophosphate + Aminoimidazole ribotide (R04208, EC 6.3.3.1). Catalysed by phosphoribosylformylglycinamidine cyclo-ligase: NIES204_39600.
Aminoimidazole ribotide <=> 5-Carboxyamino-1-(5-phospho-D-ribosyl)imidazole. ATP + Aminoimidazole ribotide + HCO3- <=> ADP + Orthophosphate + 5-Carboxyamino-1-(5-phospho-D-ribosyl)imidazole (R07404, EC 6.3.4.18). Catalysed by 5-(carboxyamino)imidazole ribonucleotide synthase: purK (NIES204_37440).
5-Carboxyamino-1-(5-phospho-D-ribosyl)imidazole <=> 1-(5-Phospho-D-ribosyl)-5-amino-4-imidazolecarboxylate (R07405, EC 5.4.99.18). Catalysed by 5-(carboxyamino)imidazole ribonucleotide mutase: NIES204_02960.
1-(5-Phospho-D-ribosyl)-5-amino-4-imidazolecarboxylate <=> 1-(5'-Phosphoribosyl)-5-amino-4-(N-succinocarboxamide)-imidazole. ATP + 1-(5-Phospho-D-ribosyl)-5-amino-4-imidazolecarboxylate + L-Aspartate <=> ADP + Orthophosphate + 1-(5'-Phosphoribosyl)-5-amino-4-(N-succinocarboxamide)-imidazole (R04591, EC 6.3.2.6). Catalysed by phosphoribosylaminoimidazole-succinocarboxamide synthase: purC (NIES204_21100).
1-(5'-Phosphoribosyl)-5-amino-4-(N-succinocarboxamide)-imidazole <=> 1-(5'-Phosphoribosyl)-5-amino-4-imidazolecarboxamide. 1-(5'-Phosphoribosyl)-5-amino-4-(N-succinocarboxamide)-imidazole <=> Fumarate + 1-(5'-Phosphoribosyl)-5-amino-4-imidazolecarboxamide (R04559, EC 4.3.2.2). Catalysed by adenylosuccinate lyase: purB (NIES204_30830).
1-(5'-Phosphoribosyl)-5-amino-4-imidazolecarboxamide <=> 1-(5'-Phosphoribosyl)-5-formamido-4-imidazolecarboxamide. 10-Formyltetrahydrofolate + 1-(5'-Phosphoribosyl)-5-amino-4-imidazolecarboxamide <=> Tetrahydrofolate + 1-(5'-Phosphoribosyl)-5-formamido-4-imidazolecarboxamide (R04560, EC 2.1.2.3). Catalysed by phosphoribosylaminoimidazolecarboxamide formyltransferase / IMP cyclohydrolase: purH.
Chlorophyllide <=> Protochlorophyllide. Chlorophyllide + NADP+ <=> Protochlorophyllide + NADPH + H+ (R03845, EC 1.3.1.33). Catalysed by protochlorophyllide reductase: NIES204_42940.
Chlorophyllide <=> Protochlorophyllide. Chlorophyllide + Oxidized ferredoxin + 2 ADP + 2 Orthophosphate <=> Protochlorophyllide + Reduced ferredoxin + 2 ATP + 2 H2O (R06282, EC 1.3.7.7). Catalysed by light-independent protochlorophyllide reductase subunit L: chlL (NIES204_25290); light-independent protochlorophyllide reductase subunit N: NIES204_25270; light-independent protochlorophyllide reductase subunit B: NIES204_31070.
Chlorophyllide <=> Chlorophyll a. Chlorophyllide + Phytyl diphosphate <=> Chlorophyll a + Diphosphate (R06284, EC 2.5.1.62). Catalysed by chlorophyll/bacteriochlorophyll a synthase: chlG (NIES204_39460).
Chlorophyllide b <=> Chlorophyll b. Chlorophyllide b + Phytyl diphosphate <=> Chlorophyll b + Diphosphate (R09067, EC 2.5.1.62). Catalysed by chlorophyll/bacteriochlorophyll a synthase: chlG.
Bacteriochlorophyllide a <=> Geranylgeranyl bacteriochlorophyllide a. Geranylgeranyl diphosphate + Bacteriochlorophyllide a <=> Geranylgeranyl bacteriochlorophyllide a + Diphosphate (R11514, EC 2.5.1.133). Catalysed by chlorophyll/bacteriochlorophyll a synthase: chlG.
Divinyl chlorophyllide a <=> Divinylprotochlorophyllide. Divinyl chlorophyllide a + NADP+ <=> Divinylprotochlorophyllide + NADPH + H+ (R06286, EC 1.3.1.33). Catalysed by protochlorophyllide reductase: NIES204_42940.
Diplopterol <=> Squalene. Squalene + H2O <=> Diplopterol (R07323, EC 4.2.1.129). Catalysed by squalene-hopene/tetraprenyl-beta-curcumene cyclase: NIES204_29660.
Bacteriochlorophyll a <=> Geranylgeranyl bacteriochlorophyllide a. Bacteriochlorophyll a + 3 NADP+ <=> Geranylgeranyl bacteriochlorophyllide a + 3 NADPH + 3 H+ (R11226, EC 1.3.1.111). Catalysed by geranylgeranyl diphosphate/geranylgeranyl-bacteriochlorophyllide a reductase: chlP.
D-Fructose <=> D-Fructose 6-phosphate. ATP + D-Fructose <=> ADP + D-Fructose 6-phosphate (R00760, EC 2.7.1.4). Catalysed by fructokinase: NIES204_43210.
Sucrose <=> D-Fructose. Sucrose + H2O <=> D-Fructose + D-Glucose (R00801, EC 3.2.1.20). Catalysed by alpha-glucosidase: NIES204_23600.
Links UDP-glucose and UDP-6-sulfoquinovose. UDP-glucose + Sulfite <=> UDP-6-sulfoquinovose + H2O (R05775, EC 3.13.1.1). Catalysed by UDP-sulfoquinovose synthase: sqdB_1 (NIES204_21460).
Prephytoene diphosphate <=> all-trans-Phytoene + Diphosphate (R07270, EC 2.5.1.32). Catalysed by 15-cis-phytoene synthase: crtB.
Enzyme N6-(dihydrolipoyl)lysine + NAD+ <=> Enzyme N6-(lipoyl)lysine + NADH + H+ (R07618, EC 1.8.1.4). Catalysed by dihydrolipoyl dehydrogenase: lpdA.

Other genes on the map:
plsX (NIES204_26330): fatty acid/phospholipid synthesis protein PlsX [K03621; EC 2.3.1.274]

Modules complete in this genome:
Lysine biosynthesis, DAP aminotransferase pathway, aspartate => lysine (M00527)
Valine/isoleucine biosynthesis, pyruvate => valine / 2-oxobutanoate => isoleucine (M00019)
Cysteine biosynthesis, serine => cysteine (M00021)
Tryptophan biosynthesis, chorismate => tryptophan (M00023)
C10-C20 isoprenoid biosynthesis, bacteria (M00364)
Threonine biosynthesis, aspartate => homoserine => threonine (M00018)
Heme biosynthesis, plants and bacteria, glutamate => heme (M00121)
C5 isoprenoid biosynthesis, non-mevalonate pathway (M00096)
Lycopene biosynthesis, geranylgeranyl-PP => lycopene (M00097)
Trehalose biosynthesis, D-glucose-1P => trehalose (M00565)
Leucine biosynthesis, 2-oxoisovalerate => 2-oxoisocaproate (M00432)
dTDP-L-Rha biosynthesis, Glc-1P => dTDP-L-Rha (M00793)
Phylloquinone biosynthesis, chorismate (+ phytyl-PP) => phylloquinol (M00932)
Ornithine-ammonia cycle (M00978)
Zeaxanthin biosynthesis, lycopene => beta-carotene => zeaxanthin (M01045)
